One subsystem of Lactobacillus plantarum subsp. plantarum strain wikim18 (Tjmoutinho/Lactobacillus), a genome-scale metabolic model of Lactiplantibacillus plantarum subsp. plantarum: 5 reactions and 5 genes.
The model file names no subsystems; reactions are grouped by the subsystem or pathway that their identifiers have in BiGG, VMH, KEGG or MetaCyc, so a group may be only a fragment of its pathway.

- H2O + Cys-Gly <-> Glycine + L-Cysteine in the cytosol. L-cysteinylglycine dipeptidase (EC 3.4.11.1, 3.4.11.2, 3.4.11.23), encoded by 337330_._6_._peg_._2428 or 337330_._6_._peg_._913.
- ATP + Glycine + gamma-Glutamylcysteine -> ADP + Phosphate + GSH + H+ in the cytosol. gamma-L-Glutamyl-L-cysteine:glycine ligase (ADP-forming) (EC 6.3.2.3), encoded by 337330_._6_._peg_._2224.
- H2O2 + 2 GSH -> 2 H2O + Oxidized glutathione in the cytosol. Glutathione:hydrogen-peroxide oxidoreductase (EC 1.11.1.9), encoded by 337330_._6_._peg_._2320 or 337330_._6_._peg_._2320.
- 2 GSH + H2S2O3 <-> H+ + Sulfite + Oxidized glutathione + H2S in the cytosol. Thiosulfate:thiol sulfurtransferase (EC 2.8.1.3), encoded by 337330_._6_._peg_._1411.
- ATP + L-Glutamate + L-Cysteine -> ADP + Phosphate + H+ + gamma-Glutamylcysteine in the cytosol. L-Glutamate:L-cysteine gamma-ligase (ADP-forming) (EC 6.3.2.2), encoded by 337330_._6_._peg_._2224.

Subsystem: Glutathione metabolism